# De Novo Triacylglycerol Biosynthesis TG(20:0/20:0/22:0) (SMP0076190, PW077206)

Organism: Bos taurus
Category: Metabolite Pathway / Metabolic
Propagated by homology from SMP0018955

## Description
A triglyceride (TG, triacylglycerol, TAG, or triacylglyceride) is an ester derived from glycerol and three fatty acids. Triglycerides are the main constituents of body fat in humans and other animals, as well as vegetable fat. They are also present in the blood to enable the bidirectional transference of adipose fat and blood glucose from the liver, and are a major component of human skin oils (Wikipedia). De novo biosynthesis of triglycerides is also known as the phosphatidic acid pathway, and it is mainly associated with the liver and adipose tissue. All membrane-localized enzymes are coloured dark green in the image. First, dihydroxyacetone phosphate (or glycerone phosphate) from glycolysis is used by the cytosolic enzyme glycerol-3-phosphate dehydrogenase [NAD(+)] to synthesize sn-glycerol 3-phosphate. Second, the mitochondrial outer membrane enzyme glycerol-3-phosphate acyltransferase esterifies an acyl-group to the sn-1 position of sn-glycerol 3-phosphate to form 1-acyl-sn-glycerol 3-phosphate (lysophosphatidic acid or LPA). The next three steps are localized to the endoplasmic reticulum membrane. The enzyme 1-acyl-sn-glycerol-3-phosphate acyltransferase converts LPA into phosphatidic acid (1,2-diacyl-sn-glycerol 3-phosphate) by esterifying an acyl-group to the sn-2 position of the glycerol backbone. Next, magnesium-dependent phosphatidate phosphatase catalyzes the conversion of phosphatidic acid into diacylglycerol. Last, the enzyme diacylglycerol O-acyltransferase synthesizes triacylglycerol from diacylglycerol and a fatty acyl-CoA.

## Reactions and transport
1. NADH + Dihydroxyacetone phosphate + Hydrogen Ion => NAD + Glycerol 3-phosphate; catalyst: Glycerol-3-phosphate dehydrogenase [NAD(+)], cytoplasmic (GPD1)
2. Eicosanoyl-CoA + Glycerol 3-phosphate => Coenzyme A + LPA(20:0/0:0); catalyst: Dihydroxyacetone phosphate acyltransferase (GNPAT)
3. Transport: LPA(20:0/0:0) [Mitochondrial Outer Membrane] => LPA(20:0/0:0) [Endoplasmic Reticulum Membrane]
4. Eicosanoyl-CoA + LPA(20:0/0:0) => Coenzyme A + PA(20:0/20:0); catalyst: 1-acyl-sn-glycerol-3-phosphate acyltransferase alpha (AGPAT1)
5. Water + PA(20:0/20:0) => DG(20:0/20:0/0:0) + Phosphate; catalyst: Lipin 1 (LPIN1)
6. Docosanoyl-CoA + DG(20:0/20:0/0:0) => Coenzyme A + TG(20:0/20:0/22:0); catalyst: Diacylglycerol O-acyltransferase 1 (DGAT1)

## Linked pathways
Glycolysis via Dihydroxyacetone phosphate

## Proteins
Glycerol-3-phosphate dehydrogenase [NAD(+)], cytoplasmic (GPD1, Q5EA88); Dihydroxyacetone phosphate acyltransferase (GNPAT, A4IF87); Lipin 1 (LPIN1, E1BPE8); Diacylglycerol O-acyltransferase 1 (DGAT1, Q8MK44); 1-acyl-sn-glycerol-3-phosphate acyltransferase alpha (AGPAT1, Q95JH2)

## Metabolites
Coenzyme A; DG(20:0/20:0/0:0); Dihydroxyacetone phosphate; Docosanoyl-CoA; Eicosanoyl-CoA; Glycerol 3-phosphate; Hydrogen Ion; LPA(20:0/0:0); NAD; NADH; PA(20:0/20:0); Phosphate; TG(20:0/20:0/22:0); Water

## References
PMID 8944226, PMID 16305752, PMID 11860120, PMID 19393038, PMID 11827942, PMID 12077321